Nucleotide salvage pathway in Haemophilus haemolyticus M21127
Subsystem of AGORA2 Haemophilus haemolyticus M21127, a genome-scale metabolic model of Haemophilus haemolyticus M21127, version 2.01. It holds 4 reactions and 7 genes.
Reactions are grouped by the subsystem they have in other AGORA2 strains.

- Adenine + 5-Phospho-alpha-D-ribose 1-diphosphate -> AMP + Diphosphate in the cytoplasm. Adenine Phosphoribosyltransferase (EC 2.4.2.7, 2.4.2.8), encoded by WP_005634802.1 or GGA_RS03960.
- Guanine + 5-Phospho-alpha-D-ribose 1-diphosphate -> GMP + Diphosphate in the cytoplasm. Guanine Phosphoribosyltransferase (EC 2.4.2.22, 2.4.2.7, 2.4.2.8), encoded by GGA_RS03485 or GGA_RS02660.
- Hypoxanthine + 5-Phospho-alpha-D-ribose 1-diphosphate -> IMP + Diphosphate in the cytoplasm. Hypoxanthine Phosphoribosyltransferase (Hypoxanthine) (EC 2.4.2.8), encoded by GGA_RS03485.
- 5-Phospho-alpha-D-ribose 1-diphosphate + uracil -> Diphosphate + UMP in the cytoplasm. uracil phosphoribosyltransferase (EC 2.4.2.9), encoded by (GGA_RS01640 or upp or GGA_RS03950) and GGA_RS01640.